A KEGG organism pathway
Organism: Ralstonia solanacearum CMR15 (Prokaryotes > Bacteria > Betaproteobacteria > Ralstonia)
Genes are placed on KEGG's reference pathway by orthology. The organism may not use every step.

[Reactions]
UDP-glucose <=> UDP-glucuronate. UDP-glucose + H2O + 2 NAD+ <=> UDP-glucuronate + 2 NADH + 2 H+ (R00286, EC 1.1.1.22). Catalysed by UDPglucose 6-dehydrogenase: ugd (CMR15_20030).
Pectin => Pectate. Pectin + n H2O <=> n Methanol + Pectate (R02362, EC 3.1.1.11). Catalysed by pectinesterase: pme (CMR15_mp10121).
D-Glucose 1-phosphate => UDP-glucose. UTP + D-Glucose 1-phosphate <=> Diphosphate + UDP-glucose (R00289, EC 2.7.7.9). Catalysed by UTP--glucose-1-phosphate uridylyltransferase: galU (CMR15_11139), galU (CMR15_mp10007).
2,5-Dioxopentanoate => 2-Oxoglutarate. 2,5-Dioxopentanoate + NADP+ + H2O <=> 2-Oxoglutarate + NADPH + H+ (R00264, EC 1.2.1.26). Catalysed by 2,5-dioxopentanoate dehydrogenase: aldH (CMR15_mp10803).
D-Ribulose 5-phosphate <=> D-Xylulose 5-phosphate (R01529, EC 5.1.3.1). Catalysed by ribulose-phosphate 3-epimerase: rpe (CMR15_10535).

Name of this pathway: Pentose and glucuronate interconversions - Ralstonia solanacearum CMR15
KEGG pathway rsm00040
Class: Metabolism > Carbohydrate metabolism
